One subsystem of L_lactis_NZ9000 (DriesClose/Validation-PaRMMoSaHN), a genome-scale metabolic model of an organism or community that the file does not name: 3 reactions and 1 gene.

1. L-Glutamate:ammonia ligase (ADP-forming), EC 6.3.1.2
   ATP + L-Glutamate + NH3 -> Phosphate + H+ + ADP + L-Glutamine  (cytosol)
   Genes: KDHFCO_12920
   KEGG R00253; MetaNetX MNXR100024

2. glutamine synthetase, putative, EC 6.3.1.2
   ATP + NH3 + Undecaprenyl-diphospho-N-acetylmuramoyl-(N-acetylglucosamine)-L-alanyl-D-glutamyl-L-lysyl-D-alanyl-D-alanine -> Phosphate + H+ + ADP + Undecaprenyl-diphospho-N-acetylmuramoyl-(N-acetylglucosamine)-L-alanyl-D-glutaminyl-L-lysyl-D-alanyl-D-alanine  (cytosol)
   Genes: KDHFCO_12920

3. glutamine synthetase, putative, EC 6.3.1.2
   ATP + NH3 + Undecaprenyl-diphospho-N-acetylmuramoyl--N-acetylglucosamine-L-ala-D-glu-meso-2-6-diaminopimeloyl-D-ala-D-ala -> Phosphate + H+ + ADP + Undecaprenyl-diphospho-N-acetylmuramoyl-(N-acetylglucosamine)-L-alanyl-D-glutaminyl-meso-2,6-diaminopimeloyl-D-alanyl-D-alanine  (cytosol)
   Genes: KDHFCO_12920

Subsystem: L-aspartate degradation II (aerobic)